One subsystem of 1441379.3 (emmamglass/PATHGENN), a genome-scale metabolic model of Mycoplasmoides pneumoniae M29: 6 reactions and 5 genes.
The model file names no subsystems; reactions are grouped by the subsystem or pathway that their identifiers have in BiGG, VMH, KEGG or MetaCyc, so a group may be only a fragment of its pathway.
Identifiers like ise:JBKA6_1391 are KEGG genes, often of other species, which seem to stand in for this genome's matching genes.

1. 2-hydroxy-6-ketononotrienedioate hydrolase, EC 3.7.1.-, 3.7.1.14
   2-Hydroxy-6-ketononatrienedioate + H2O -> Fumarate + Oxopent-4-enoate + H+  (cytosol)
   Genes: ise:JBKA6_1391

2. 2-Hydroxy-6-Oxonona-2,4-Diene-1,9-Dioate Succinylhydrolase, EC 3.7.1.-, 3.7.1.14
   2-Hydroxy-6-oxonona-2,4-diene-1,9-dioate + H2O -> Succinate + H+ + Oxopent-4-enoate  (cytosol)
   Genes: ise:JBKA6_1391

3. 2-phenylacetamide amidohydrolase, EC 3.5.1.4
   2-Phenylacetamide + H2O + H+ <-> PACT + NH3  (cytosol)
   Genes: lagg:B0E33_10030

4. Phenylacetate-Coa Ligase, EC 6.2.1.30
   ATP + CoA + PACT -> Phenylacetyl-CoA + PPi + AMP + 2 H+  (cytosol)
   Genes: dba:Dbac_1405

5. Phenylalanine Transaminase, EC 2.6.1.1, 2.6.1.5, 2.6.1.57
   Phenylpyruvate + L-Glutamate <-> L-Phenylalanine + 2-Oxoglutarate  (cytosol)
   Genes: mdv:C5Q96_00430

6. 2,3-Dehydroadipyl-Coa Hydratase, EC 4.2.1.17
   (3S)-3-Hydroxyadipyl-CoA <-> 5-Carboxy-2-pentenoyl-CoA + H2O  (cytosol)
   Genes: dex:HWD60_13890

Genes: ise:JBKA6_1391, lagg:B0E33_10030, dba:Dbac_1405, mdv:C5Q96_00430, dex:HWD60_13890

Subsystem: Phenylalanine metabolism